One subsystem of GCF_022693625.1 (pascalaldo/bigg_models_data), a genome-scale metabolic model of an organism or community that the file does not name: 11 reactions and 9 genes.
The model file names no subsystems; reactions are grouped by the subsystem or pathway that their identifiers have in BiGG, VMH, KEGG or MetaCyc, so a group may be only a fragment of its pathway.

1. Cardiolipin synthase (n-C16:0)
   2 Phosphatidylglycerol (dihexadecanoyl, n-C16:0) ⇌ Cardiolipin (tetrahexadecanoyl, n-C16:0) + Glycerol  (cytosol)
   Genes: CLOINNGCF_022693625_07580

2. CLS
   CDP-1,2-dihexadecanoylglycerol + Phosphatidylglycerol (dihexadecanoyl, n-C16:0) ⇌ Cardiolipin (tetrahexadecanoyl, n-C16:0) + CMP + H+  (cytosol)

3. Diacylglycerol kinase (n-C16:0), EC 2.7.1.107
   1,2-Diacyl-sn-glycerol (dihexadecanoyl, n-C16:0) + ATP → ADP + H+ + 1,2-dihexadecanoyl-sn-glycerol 3-phosphate  (cytosol)
   Genes: CLOINNGCF_022693625_02480

4. CDP-diacylglycerol synthetase (n-C16:0), EC 2.7.7.41
   CTP + H+ + 1,2-dihexadecanoyl-sn-glycerol 3-phosphate → CDP-1,2-dihexadecanoylglycerol + Diphosphate  (cytosol)
   Genes: CLOINNGCF_022693625_01795 or CLOINNGCF_022693625_08160

5. Phosphatidylglycerol synthase (n-C16:0), EC 2.7.8.5
   CDP-1,2-dihexadecanoylglycerol + Glycerol 3-phosphate → CMP + H+ + Phosphatidylglycerophosphate (dihexadecanoyl, n-C16:0)  (cytosol)
   Genes: CLOINNGCF_022693625_06530

6. Glycerol 3 phosphate dehydrogenase  NAD, EC 1.1.1.8, 1.1.1.94
   Dihydroxyacetone phosphate + H+ + NADH ⇌ Glycerol 3-phosphate + NAD+  (cytosol)
   Genes: CLOINNGCF_022693625_01535 or CLOINNGCF_022693625_02625 or CLOINNGCF_022693625_22315

7. Phosphatidylglycerol phosphate phosphatase (periplasm, n-C16:0), EC 3.1.3.27
   H2O + Phosphatidylglycerophosphate (dihexadecanoyl, n-C16:0) → Phosphatidylglycerol (dihexadecanoyl, n-C16:0) + Phosphate  (periplasm)

8. Cardiolipin synthase (periplasmic, n-C16:0)
   2 Phosphatidylglycerol (dihexadecanoyl, n-C16:0) ⇌ Cardiolipin (tetrahexadecanoyl, n-C16:0) + Glycerol  (periplasm)

9. Cardiolipin hydrolase (periplasm, n-C16:0)
   Cardiolipin (tetrahexadecanoyl, n-C16:0) + H2O → H+ + 1,2-dihexadecanoyl-sn-glycerol 3-phosphate + Phosphatidylglycerol (dihexadecanoyl, n-C16:0)  (periplasm)

10. Phosphatidate phosphatase (periplasmic, n-C16:0), EC 3.1.3.4
   H2O + 1,2-dihexadecanoyl-sn-glycerol 3-phosphate → 1,2-Diacyl-sn-glycerol (dihexadecanoyl, n-C16:0) + Phosphate  (periplasm)

11. Sulfite reductase
   5 H+ + 3 NADH + Sulfite → 3 H2O + Hydrogen sulfide + 3 NAD+  (cytosol)
   Genes: CLOINNGCF_022693625_08715

Subsystem: Glycerophospholipid metabolism